One subsystem of blankName (QuantitativeBiology/ai-hackathon-humangem), a genome-scale metabolic model of Homo sapiens: 9 reactions and 18 genes.

- AKG + FADH2 → 2-hydroxyglutarate + FAD in the cytosol. 2-Hydroxyglutarate:(acceptor) 2-oxidoreductase (EC 1.1.99.2), encoded by L2HGDH. Rhea 25261; KEGG R03534; MetaNetX MNXR100626.
- AKG + H+ + NADH → 2-hydroxyglutarate + NAD+ in the cytosol. MAR00719 (EC 1.1.1.95), encoded by PHGDH. Rhea 13449; KEGG R08198; MetaNetX MNXR111769.
- acetoacetate + ATP + CoA → acetoacetyl-CoA + AMP + PPi in the cytosol. Acetoacetate:CoA ligase (AMP-forming) (EC 6.2.1.16), encoded by AACS. PMID 4073493. Rhea 16118, 16117; KEGG R01357; MetaNetX MNXR95136.
- acetoacetyl-CoA + CoA ⇌ 2 acetyl-CoA in the cytosol. acetyl-CoA:acetyl-CoA C-acetyltransferase (EC 2.3.1.9), encoded by ACAT2. PMID 10064897, 10806397, 1121274, 11330060, 15733928, 1679347, 16927236, 17236799, 1735445, 1979337, 3194209, 6131897, 6378901, 7911016, 8241273. Rhea 21039, 21036; KEGG R00238; MetaNetX MNXR95194.
- butyryl-CoA + FAD → crotonyl-CoA + FADH2 in the mitochondria. butanoyl-CoA:electron-transfer flavoprotein 2,3-oxidoreductase (EC 1.3.99.3), encoded by ACADM or ACADS or ACAD8 or ACAD9 or ACADSB or ACAD11. PMID 13295225, 3597357. Rhea 24004; KEGG R01175; MetaNetX MNXR95302.
- (R)-3-hydroxybutanoyl-CoA ⇌ crotonyl-CoA + H2O in the mitochondria. (3R)-3-hydroxybutanoyl-CoA hydro-lyase (EC 4.2.1.55), encoded by ECHDC2. Rhea 17849; KEGG R03027; MetaNetX MNXR107898, MNXR94890.
- (R)-3-hydroxybutanoate + NAD+ ⇌ acetoacetate + H+ + NADH in the mitochondria. (R)-3-Hydroxybutanoate:NAD+ oxidoreductase (EC 1.1.1.30), encoded by BDH1 or BDH2. PMID 1639787, 3355176, 3705199, 475768, 719045, 7686368, 8608144, 8679568. Rhea 20524, 20521; KEGG R01361; MetaNetX MNXR96232.
- acetoacetyl-CoA + acetyl-CoA + H2O → CoA + H+ + HMG-CoA in the peroxisome. acetyl-CoA:acetoacetyl-CoA C-acetyltransferase (thioester-hydrolysing, carboxymethyl-forming) (EC 2.3.3.10), encoded by HMGCS1. PMID 11087424, 11108725, 1358203, 7893153. Rhea 10188; KEGG R01978; MetaNetX MNXR100660, MNXR107257.
- 2-hydroxybutyrate + NAD+ ⇌ 2-oxobutyrate + H+ + NADH in the cytosol. 2-hydroxybutyrate:NAD+ oxidoreductase (EC 1.1.1.27), encoded by LDHB or LDHC or LDHAL6A or LDHAL6B. Rhea 36371; KEGG R01000; MetaNetX MNXR94796.

Genes: L2HGDH, PHGDH, ACAT2, AACS, ACADM, ACADS, ACAD8, ACAD9, ACADSB, ACAD11, BDH1, BDH2, HMGCS1, LDHB, LDHC, LDHAL6A, LDHAL6B, ECHDC2

Subsystem: Butanoate metabolism